Valine degradation in Symbiobacterium thermophilum IAM 14863
Subsystem of Symbiobacterium_thermophilum_IAM_14863_SEED_model (yw595/SEED), a genome-scale metabolic model of Symbiobacterium thermophilum IAM 14863. It holds 6 reactions and 11 genes.

1. 2-Methylpropanoyl-CoA:oxygen 2,3-oxidoreductase (rxn01923), EC 1.3.99.2
   O2 + 2 Isobutyryl-CoA -> 2 H2O + 2 Methacrylyl-CoA  (cytosol)
   Genes: peg.2357

2. (S)-3-Hydroxyisobutyryl-CoA hydro-lyase (rxn02949), EC 4.2.1.17
   H2O + Methacrylyl-CoA <-> (S)-3-Hydroxyisobutyryl-CoA  (cytosol)
   Genes: peg.210

3. 3-Hydroxy-2-methylpropanoate:NAD+ oxidoreductase (rxn01480), EC 1.1.1.31
   NAD + 3-Hydroxyisobutyrate <-> NADH + H+ + 3-Oxo-2-methylpropanoate  (cytosol)
   Genes: (peg.211) or (peg.2885) or (peg.899)

4. 2-methylpropanoyl-CoA:enzyme N6-(dihydrolipoyl)lysine (rxn01925), EC 2.3.1.168
   Dihydrolipoamide + Isobutyryl-CoA <-> CoA + S-(2-Methylpropionyl)-dihydrolipoamide  (cytosol)
   Genes: (peg.2085) or (peg.393) or (peg.558)

5. rxn07431, EC 1.2.4.4
   Lipoamide + 2-Methyl-1-hydroxypropyl-TPP <-> TPP + S-(2-Methylpropionyl)-dihydrolipoamide  (cytosol)
   Genes: (peg.2086 and peg.2087) or (peg.559)

6. rxn07430, EC 1.2.4.4
   TPP + H+ + 3-Methyl-2-oxobutanoate -> CO2 + 2-Methyl-1-hydroxypropyl-TPP  (cytosol)
   Genes: (peg.2086 and peg.2087) or (peg.559)